One subsystem of SRR9220364.asm1 (Gibbons-Lab/2021_microbiome_course_data), a genome-scale metabolic model of an organism or community that the file does not name: 3 reactions and 2 genes.
The model file names no subsystems; reactions are grouped by the subsystem or pathway that their identifiers have in BiGG, VMH, KEGG or MetaCyc, so a group may be only a fragment of its pathway.

1. Myo Inositol 1 phosphate synthase, EC 5.5.1.4
   D-Glucose 6-phosphate → 1D-myo-Inositol 1-phosphate  (cytosol)
   Genes: k141_24_290
   MetaNetX MNXR101571

2. 1D-myo-inositol-3-phosphate lyase (isomerizing), EC 5.5.1.4
   D-Glucose 6-phosphate ⇌ 1D-myo-Inositol 3-phosphate  (cytosol)
   Genes: k141_24_290
   Rhea 10716, 10717; KEGG R07324; MetaNetX MNXR101575

3. 1D-myo-Inositol 3-phosphate phosphohydrolase, EC 3.1.3.25
   H2O + 1D-myo-Inositol 3-phosphate → Myo-Inositol + Phosphate  (cytosol)
   Genes: k141_9_93
   Rhea 30739, 30740; KEGG R01187; MetaNetX MNXR101574

Genes: k141_24_290, k141_9_93

Subsystem: Inositol phosphate metabolism